A KEGG organism pathway
Organism: Peptoniphilus sp. GNH (Prokaryotes > Bacteria > other Bacillota > Peptoniphilus)
Projected from a reference pathway through KEGG orthologs, so not all of it need apply to this organism.

Reactions:
  L-Alanine <=> D-Alanine (R00401, EC 5.1.1.1). Catalysed by alanine racemase: alr (LV469_04465).
  D-Alanine => D-Alanyl-D-alanine. ATP + 2 D-Alanine <=> ADP + Orthophosphate + D-Alanyl-D-alanine (R01150, EC 6.3.2.4). Catalysed by D-alanine-D-alanine ligase: LV469_07000.
  L-Aspartate <=> D-Aspartate (R00491, EC 5.1.1.13). Catalysed by aspartate racemase: LV469_06575.
  D-Glutamate => UDP-N-acetylmuramoyl-L-alanyl-D-glutamate. ATP + UDP-N-acetylmuramoyl-L-alanine + D-Glutamate <=> ADP + Orthophosphate + UDP-N-acetylmuramoyl-L-alanyl-D-glutamate (R02783, EC 6.3.2.9). Catalysed by UDP-N-acetylmuramoylalanine--D-glutamate ligase: murD (LV469_03320).
  L-Glutamate <=> D-Glutamate (R00260, EC 5.1.1.3). Catalysed by glutamate racemase: murI (LV469_07185).

This pathway is D-Amino acid metabolism - Peptoniphilus sp. GNH.
KEGG pathway amei00470
Class: Metabolism > Metabolism of other amino acids
